Citrate cycle (TCA cycle) - Bartonella henselae BM1374165
KEGG pathway bhs00020
Organism: Bartonella henselae BM1374165 (Prokaryotes > Bacteria > Alphaproteobacteria > Bartonella)
The steps and any description are KEGG's general ones. This genome's genes are matched to them by orthology.
Class: Metabolism > Carbohydrate metabolism

The citrate cycle (TCA cycle, Krebs cycle) is an important aerobic pathway for the final steps of the oxidation of carbohydrates and fatty acids. The cycle starts with acetyl-CoA, the activated form of acetate, derived from glycolysis and pyruvate oxidation for carbohydrates and from beta oxidation of fatty acids. The two-carbon acetyl group in acetyl-CoA is transferred to the four-carbon compound of oxaloacetate to form the six-carbon compound of citrate. In a series of reactions two carbons in citrate are oxidized to CO2 and the reaction pathway supplies NADH for use in the oxidative phosphorylation and other metabolic processes. The pathway also supplies important precursor metabolites including 2-oxoglutarate. At the end of the cycle the remaining four-carbon part is transformed back to oxaloacetate. According to the genome sequence data, many organisms seem to lack genes for the full cycle, but contain genes for specific segments.

Citrate cycle (TCA cycle, Krebs cycle) (module M00009, complete in this genome)
1) Acetyl-CoA + Oxaloacetate <=> Citrate. Citrate + CoA <=> Acetyl-CoA + H2O + Oxaloacetate (R00351, EC 2.3.3.1). Catalysed by citrate synthase: gltA (BM1374165_00626).
2) Citrate <=> Isocitrate. Citrate <=> cis-Aconitate + H2O (R01325, EC 4.2.1.3). Catalysed by aconitate hydratase A / 2-methylisocitrate dehydratase: acnA (BM1374165_00118). Then: Isocitrate <=> cis-Aconitate + H2O (R01900, EC 4.2.1.3). Catalysed by aconitate hydratase A / 2-methylisocitrate dehydratase: acnA. Alternatively: Citrate <=> Isocitrate (R01324, EC 4.2.1.3). Catalysed by aconitate hydratase A / 2-methylisocitrate dehydratase: acnA.
3) Isocitrate => 2-Oxoglutarate. Isocitrate + NADP+ <=> Oxalosuccinate + NADPH + H+ (R01899, EC 1.1.1.42). Catalysed by isocitrate dehydrogenase: icdA (BM1374165_01051). Then: Oxalosuccinate <=> 2-Oxoglutarate + CO2 (R00268, EC 1.1.1.42). Catalysed by isocitrate dehydrogenase: icdA. Alternatively: Isocitrate + NADP+ <=> 2-Oxoglutarate + CO2 + NADPH + H+ (R00267, EC 1.1.1.42). Catalysed by isocitrate dehydrogenase: icdA.
4) 2-Oxoglutarate + Enzyme N6-(lipoyl)lysine => [Dihydrolipoyllysine-residue succinyltransferase] S-succinyldihydrolipoyllysine. 2-Oxoglutarate + Thiamin diphosphate <=> 3-Carboxy-1-hydroxypropyl-ThPP + CO2 (R00621, EC 1.2.4.2). Catalysed by 2-oxoglutarate dehydrogenase E1 component: sucA (BM1374165_01709). Then: 3-Carboxy-1-hydroxypropyl-ThPP + Enzyme N6-(lipoyl)lysine <=> [Dihydrolipoyllysine-residue succinyltransferase] S-succinyldihydrolipoyllysine + Thiamin diphosphate (R03316, EC 1.2.4.2). Catalysed by 2-oxoglutarate dehydrogenase E1 component: sucA. Alternatively: 2-Oxoglutarate + Enzyme N6-(lipoyl)lysine <=> [Dihydrolipoyllysine-residue succinyltransferase] S-succinyldihydrolipoyllysine + CO2 (R01700, EC 1.2.4.2). Catalysed by 2-oxoglutarate dehydrogenase E1 component: sucA.
5) [Dihydrolipoyllysine-residue succinyltransferase] S-succinyldihydrolipoyllysine <=> Succinyl-CoA + Enzyme N6-(dihydrolipoyl)lysine. Succinyl-CoA + Enzyme N6-(dihydrolipoyl)lysine <=> CoA + [Dihydrolipoyllysine-residue succinyltransferase] S-succinyldihydrolipoyllysine (R02570, EC 2.3.1.61). Catalysed by 2-oxoglutarate dehydrogenase E2 component (dihydrolipoamide succinyltransferase): sucB (BM1374165_01708).
6) Enzyme N6-(dihydrolipoyl)lysine <=> Enzyme N6-(lipoyl)lysine. Enzyme N6-(dihydrolipoyl)lysine + NAD+ <=> Enzyme N6-(lipoyl)lysine + NADH + H+ (R07618, EC 1.8.1.4). Catalysed by dihydrolipoyl dehydrogenase: pdhD1 (BM1374165_00564), pdhD2 (BM1374165_01707).
7) Succinyl-CoA <=> Succinate. ATP + Succinate + CoA <=> ADP + Orthophosphate + Succinyl-CoA (R00405, EC 6.2.1.5). Catalysed by succinyl-CoA synthetase alpha subunit: sucD (BM1374165_01710); succinyl-CoA synthetase beta subunit: sucC (BM1374165_01711).
8) Succinate <=> Fumarate. Quinone + Succinate <=> Hydroquinone + Fumarate (R02164, EC 1.3.5.1). Catalysed by succinate dehydrogenase flavoprotein subunit: sdhA (BM1374165_01635); succinate dehydrogenase iron-sulfur subunit: sdhB (BM1374165_01634); succinate dehydrogenase cytochrome b subunit: sdhC (BM1374165_01637); succinate dehydrogenase membrane anchor subunit: sdhD (BM1374165_01636).
9) Fumarate <=> (S)-Malate. (S)-Malate <=> Fumarate + H2O (R01082, EC 4.2.1.2). Catalysed by fumarate hydratase, class II: fumC (BM1374165_01412).
10) (S)-Malate <=> Oxaloacetate. (S)-Malate + NAD+ <=> Oxaloacetate + NADH + H+ (R00342, EC 1.1.1.37). Catalysed by malate dehydrogenase: mdh (BM1374165_01712).

Pyruvate oxidation, pyruvate => acetyl-CoA (module M00307, complete in this genome)
1) Pyruvate + Thiamin diphosphate => 2-(alpha-Hydroxyethyl)thiamine diphosphate. Pyruvate + Thiamin diphosphate <=> 2-(alpha-Hydroxyethyl)thiamine diphosphate + CO2 (R00014, EC 1.2.4.1). Catalysed by pyruvate dehydrogenase E1 component subunit alpha: pdhA (BM1374165_00561); pyruvate dehydrogenase E1 component subunit beta: pdhB (BM1374165_00562).
2) 2-(alpha-Hydroxyethyl)thiamine diphosphate + Enzyme N6-(lipoyl)lysine <=> [Dihydrolipoyllysine-residue acetyltransferase] S-acetyldihydrolipoyllysine + Thiamin diphosphate (R03270, EC 1.2.4.1). Catalysed by pyruvate dehydrogenase E1 component subunit alpha: pdhA; pyruvate dehydrogenase E1 component subunit beta: pdhB.
3) [Dihydrolipoyllysine-residue acetyltransferase] S-acetyldihydrolipoyllysine <=> Acetyl-CoA + Enzyme N6-(dihydrolipoyl)lysine. Acetyl-CoA + Enzyme N6-(dihydrolipoyl)lysine <=> CoA + [Dihydrolipoyllysine-residue acetyltransferase] S-acetyldihydrolipoyllysine (R02569, EC 2.3.1.12). Catalysed by pyruvate dehydrogenase E2 component (dihydrolipoyllysine-residue acetyltransferase): pdhC (BM1374165_00563).
  Alternative to steps 1-3: Pyruvate => Acetyl-CoA. Pyruvate + CoA + NAD+ <=> Acetyl-CoA + CO2 + NADH + H+ (R00209, EC 1.2.1.104). Catalysed by pyruvate dehydrogenase E1 component subunit alpha: pdhA; pyruvate dehydrogenase E1 component subunit beta: pdhB; dihydrolipoyl dehydrogenase: pdhD1, pdhD2; pyruvate dehydrogenase E2 component (dihydrolipoyllysine-residue acetyltransferase): pdhC.
4) Enzyme N6-(dihydrolipoyl)lysine <=> Enzyme N6-(lipoyl)lysine. Reaction R07618 (pdhD1, pdhD2), as in step 6 of module M00009.

Modules complete in this genome
  Citrate cycle, first carbon oxidation, oxaloacetate => 2-oxoglutarate (M00010)
  Citrate cycle, second carbon oxidation, 2-oxoglutarate => oxaloacetate (M00011)
  Citrate cycle (TCA cycle, Krebs cycle) (M00009)
  Pyruvate oxidation, pyruvate => acetyl-CoA (M00307)
